Terpenoid backbone biosynthesis - Xylella fastidiosa 9a5c
KEGG pathway xfa00900
Organism: Xylella fastidiosa 9a5c (Prokaryotes > Bacteria > other Gammaproteobacteria > Xylella)
Projected from a reference pathway through KEGG orthologs, so not all of it need apply to this organism.
Class: Metabolism > Metabolism of terpenoids and polyketides

C5 isoprenoid biosynthesis, non-mevalonate pathway (module M00096, partly present)
(1) D-Glyceraldehyde 3-phosphate + Pyruvate <=> 1-Deoxy-D-xylulose 5-phosphate. Pyruvate + D-Glyceraldehyde 3-phosphate <=> 1-Deoxy-D-xylulose 5-phosphate + CO2 (R05636, EC 2.2.1.7). Catalysed by 1-deoxy-D-xylulose-5-phosphate synthase: XF_2249.
(2) 1-Deoxy-D-xylulose 5-phosphate => 2-C-Methyl-D-erythritol 4-phosphate. 2-C-Methyl-D-erythritol 4-phosphate + NADP+ <=> 1-Deoxy-D-xylulose 5-phosphate + NADPH + H+ (R05688, EC 1.1.1.267). Catalysed by 1-deoxy-D-xylulose-5-phosphate reductoisomerase: XF_1048.
(3) 2-C-Methyl-D-erythritol 4-phosphate => 4-(Cytidine 5'-diphospho)-2-C-methyl-D-erythritol. 2-C-Methyl-D-erythritol 4-phosphate + CTP <=> 4-(Cytidine 5'-diphospho)-2-C-methyl-D-erythritol + Diphosphate (R05633, EC 2.7.7.60). Catalysed by 2-C-methyl-D-erythritol 4-phosphate cytidylyltransferase: XF_1293.
(4) 4-(Cytidine 5'-diphospho)-2-C-methyl-D-erythritol => 2-Phospho-4-(cytidine 5'-diphospho)-2-C-methyl-D-erythritol. 4-(Cytidine 5'-diphospho)-2-C-methyl-D-erythritol + ATP <=> 2-Phospho-4-(cytidine 5'-diphospho)-2-C-methyl-D-erythritol + ADP (R05634, EC 2.7.1.148). Catalysed by 4-diphosphocytidyl-2-C-methyl-D-erythritol kinase: XF_2645.
(5) 2-Phospho-4-(cytidine 5'-diphospho)-2-C-methyl-D-erythritol => 2-C-Methyl-D-erythritol 2,4-cyclodiphosphate. 2-Phospho-4-(cytidine 5'-diphospho)-2-C-methyl-D-erythritol <=> 2-C-Methyl-D-erythritol 2,4-cyclodiphosphate + CMP (R05637, EC 4.6.1.12). Catalysed by 2-C-methyl-D-erythritol 2,4-cyclodiphosphate synthase: XF_1294.
(6) 2-C-Methyl-D-erythritol 2,4-cyclodiphosphate => 1-Hydroxy-2-methyl-2-butenyl 4-diphosphate. 2-C-Methyl-D-erythritol 2,4-cyclodiphosphate + 2 Reduced ferredoxin <=> 1-Hydroxy-2-methyl-2-butenyl 4-diphosphate + H2O + 2 Oxidized ferredoxin (R08689, EC 1.17.7.1). Catalysed by (E)-4-hydroxy-3-methylbut-2-enyl-diphosphate synthase: XF_2575. Alternatively: 1-Hydroxy-2-methyl-2-butenyl 4-diphosphate + H2O + Oxidized flavodoxin <=> 2-C-Methyl-D-erythritol 2,4-cyclodiphosphate + Reduced flavodoxin (R10859, EC 1.17.7.3). Catalysed by (E)-4-hydroxy-3-methylbut-2-enyl-diphosphate synthase: XF_2575.
(7) 1-Hydroxy-2-methyl-2-butenyl 4-diphosphate => Isopentenyl diphosphate. 1-Hydroxy-2-methyl-2-butenyl 4-diphosphate + 2 Reduced ferredoxin + 2 H+ <=> Isopentenyl diphosphate + 2 Oxidized ferredoxin + H2O (R05884, EC 1.17.7.4). Catalysed by 4-hydroxy-3-methylbut-2-en-1-yl diphosphate reductase: XF_2416.
(8) Isopentenyl diphosphate <=> Dimethylallyl diphosphate. Reaction R01123. No gene is listed for this step.

C10-C20 isoprenoid biosynthesis, bacteria (module M00364, partly present)
(1) Dimethylallyl diphosphate + Isopentenyl diphosphate => Geranyl diphosphate. Dimethylallyl diphosphate + Isopentenyl diphosphate <=> Diphosphate + Geranyl diphosphate (R01658, EC 2.5.1.1). Catalysed by farnesyl diphosphate synthase: XF_0661.
(2) Geranyl diphosphate + Isopentenyl diphosphate => trans,trans-Farnesyl diphosphate. Geranyl diphosphate + Isopentenyl diphosphate <=> Diphosphate + trans,trans-Farnesyl diphosphate (R02003, EC 2.5.1.10). Catalysed by farnesyl diphosphate synthase: XF_0661.
(3) trans,trans-Farnesyl diphosphate + Isopentenyl diphosphate => Geranylgeranyl diphosphate. Reaction R02061. No gene is listed for this step.

Further reactions
- 1-Hydroxy-2-methyl-2-butenyl 4-diphosphate => Dimethylallyl diphosphate. Dimethylallyl diphosphate + 2 Oxidized ferredoxin + H2O <=> 1-Hydroxy-2-methyl-2-butenyl 4-diphosphate + 2 Reduced ferredoxin + 2 H+ (R08210, EC 1.17.7.4). Catalysed by 4-hydroxy-3-methylbut-2-en-1-yl diphosphate reductase: XF_2416.
- trans,trans-Farnesyl diphosphate => di-trans,poly-cis-Undecaprenyl diphosphate. trans,trans-Farnesyl diphosphate + 8 Isopentenyl diphosphate <=> di-trans,poly-cis-Undecaprenyl diphosphate + 8 Diphosphate (R06447, EC 2.5.1.31). Catalysed by undecaprenyl diphosphate synthase: XF_1050.
- trans,trans-Farnesyl diphosphate => all-trans-Octaprenyl diphosphate. trans,trans-Farnesyl diphosphate + 5 Isopentenyl diphosphate <=> all-trans-Octaprenyl diphosphate + 5 Diphosphate (R09248, EC 2.5.1.90). Catalysed by octaprenyl-diphosphate synthase: XF_1391.
